Miscellaneous in Lactobacillus plantarum subsp plantarum ST III
Subsystem of AGORA2 Lactobacillus plantarum subsp plantarum ST III, a genome-scale metabolic model of Lactobacillus plantarum subsp plantarum ST III, version 2.01. It holds 13 reactions and 31 genes.
Reactions are grouped by the subsystem they have in other AGORA2 strains.

1. ADP:alpha-D-aldose-1-phosphate adenylyltransferase (AAPAT)
   ADP + beta-L-Aldose 1-phosphate ⇌ ADP-aldose + phosphate  (cytoplasm)
   Genes: WP_013355451.1

2. Amide hydrolase (AMDH)
   Amide + H2O ⇌ R total + Ammonium  (cytoplasm)
   Genes: LPST_RS11785 or LPST_RS07735 or LPST_RS10660 or LPST_RS14460 or WP_013356047.1 or LPST_RS13835 or LPST_RS00280

3. D-Glyceraldehyde 3-phosphate phosphatase (GLYALDPP)
   L-arginine + Glyceraldehyde 3-phosphate ⇌ H+ + L-N2-(2-Carboxyethyl)arginine + phosphate  (cytoplasm)
   Genes: murA or C7M33_RS08505 or LPST_RS09900 or LPST_RS02020

4. Carboxylic Acid Dissociation (H2CO3D), EC 4.2.1.1
   CO2 + H2O ⇌ H+ + Bicarbonate  (cytoplasm)
   Genes: LPST_RS11275 or C7M33_RS02570
   MetaNetX MNXR2856

5. alcohol:NAD+ oxidoreductase (OHNADOR)
   2-Hydroxymethylnaphthalene + NAD+ ⇌ 2-Naphthaldehyde + H+ + NADH  (cytoplasm)
   Genes: C7M33_RS09815 or LPST_RS15000 or WP_013355101.1 or WP_003640400.1 or WP_003640388.1 or C7M33_RS01395 or LPST_RS01380 or LPST_RS12595 or LPST_RS11855 or WP_033099008.1 or LPST_RS06680

6. alcohol:NAD+ oxidoreductase (OHOR)
   1-Hydroxymethylnaphthalene + NAD+ ⇌ 1-Naphthaldehyde + H+ + NADH  (cytoplasm)
   Genes: C7M33_RS09815 or LPST_RS15000 or WP_003640400.1 or WP_013355101.1 or WP_003640388.1 or LPST_RS12595 or C7M33_RS01395 or LPST_RS01380 or LPST_RS11855 or WP_033099008.1 or LPST_RS06680

7. primary_alcohol:NAD+ oxidoreductase (POHNADOR)
   Primary alcohol + NAD+ ⇌ Aldehyde + H+ + NADH  (cytoplasm)
   Genes: WP_003640400.1 or WP_003640388.1 or WP_013355101.1 or LPST_RS01380 or C7M33_RS01395 or LPST_RS12595 or C7M33_RS09815 or LPST_RS15000 or WP_033099008.1 or LPST_RS06680 or LPST_RS11855

8. [Acetyl-CoA carboxylase] phosphate phosphohydrolase (PPH)
   [Acetyl-CoA carboxylase] phosphate + H2O ⇌ [Acetyl-CoA carboxylase] + H+ + phosphate  (cytoplasm)
   Genes: WP_003642493.1 or WP_015380740.1

9. Peroxidase (Multiple Substrates) (PRDX), EC 1.11.1.21, 1.11.1.6, 1.11.1.7
   Hydrogen peroxide + methanol → formaldehyde + 2 H2O  (cytoplasm)
   Genes: C7M33_RS05280
   Rhea 30694; KEGG R00602; MetaNetX MNXR103159

10. Secondary_alcohol:NAD+ oxidoreductase (SOHOR)
   Secondary alcohol + NAD+ ⇌ H+ + Ketone + NADH  (cytoplasm)
   Genes: WP_013355101.1 or WP_003640400.1 or WP_003640388.1 or LPST_RS12595 or LPST_RS01380 or C7M33_RS01395 or C7M33_RS09815 or LPST_RS15000 or WP_033099008.1 or LPST_RS06680 or LPST_RS11855

11. S-Adenosyl-L-methionine:tRNA (guanine-N1-)-methyltransferase (TRNAGN1MT)
   tRNA-Guanine + S-Adenosyl-L-methionine ⇌ S-Adenosyl-L-homocysteine + 4 H+ + tRNA containing N1-methylguanine  (cytoplasm)
   Genes: WP_003642454.1

12. CTP:D-Tagatose 6-Phosphate 1-Phosphotransferase (r0610)
   D-tagatofuranose 6-phosphate(2-) + CTP ⇌ D-tagatofuranose 1,6-bisphosphate(4-) + CDP + H+  (cytoplasm)
   Genes: LPST_RS05450 or LPST_RS04040
   MetaNetX MNXR105355

13. ITP:D-Tagatose 6-Phosphate 1-Phosphotransferase (r0611)
   D-tagatofuranose 6-phosphate(2-) + ITP(3-) ⇌ D-tagatofuranose 1,6-bisphosphate(4-) + H+ + IDP(3-)  (cytoplasm)
   Genes: LPST_RS05450 or LPST_RS04040
   MetaNetX MNXR105356

Genes: WP_013355451.1, LPST_RS11785, LPST_RS07735, LPST_RS10660, LPST_RS14460, WP_013356047.1, LPST_RS13835, LPST_RS00280, murA, C7M33_RS08505, LPST_RS09900, LPST_RS02020, LPST_RS11275, C7M33_RS02570, C7M33_RS09815, LPST_RS15000, WP_013355101.1, WP_003640400.1, WP_003640388.1, C7M33_RS01395, LPST_RS01380, LPST_RS12595, LPST_RS11855, WP_033099008.1, LPST_RS06680, WP_003642493.1, WP_015380740.1, C7M33_RS05280, WP_003642454.1, LPST_RS05450, LPST_RS04040